itaconate biosynthesis I in an organism or community that the file does not name
Subsystem of model_Enovogranatense_leaf (Grupo-de-Diseno-de-Productos-y-Procesos/GEMs-E.-novogranatense), a genome-scale metabolic model of an organism or community that the file does not name. It holds 3 reactions.
The model file names no subsystems; reactions are grouped by the subsystem or pathway that their identifiers have in BiGG, VMH, KEGG or MetaCyc, so a group may be only a fragment of its pathway.

- cis-Aconitate [d0] <-> cis-Aconitate [cytosol]. CisAconEquiv, no gene assigned.
- cis-Aconitate [m0] <-> cis-Aconitate [cytosol]. CisAconEquiv, no gene assigned.
- cis-Aconitate [compartment x0] <-> cis-Aconitate [cytosol]. CisAconEquiv, no gene assigned.